One subsystem of AGORA2 Lactobacillus paracasei M36, a genome-scale metabolic model of Lactobacillus paracasei M36, version 2.01: 4 reactions and 6 genes.
Reactions are grouped by the subsystem they have in other AGORA2 strains.

- L-ascorbate-6-phosphate + H2O => 3-keto-L-gulonate-6-phosphate + H+ in the cytoplasm. L-ascorbate 6-phosphate lactonase (EC 3.1.1.-), encoded by LCAM36_RS00995.
- D-Galactarate => 5-Dehydro-4-deoxy-D-glucarate + H2O in the cytoplasm. galactarate dehydratase (EC 4.2.1.42), encoded by WP_003587627.1 or LCAM36_RS08465 or LCAM36_RS03955 or WP_003588337.1.
- D-glucarate(2-) => 5-Dehydro-4-deoxy-D-glucarate + H2O in the cytoplasm. glucarate dehydratase (EC 4.2.1.40), encoded by WP_003573139.1.
- D-glucarate(2-) => 2-Dehydro-3-deoxy-D-glucarate + H2O in the cytoplasm. D-glucarate hydro-lyase (EC 4.2.1.40), encoded by WP_003573139.1.

Genes: LCAM36_RS00995, WP_003587627.1, LCAM36_RS08465, LCAM36_RS03955, WP_003588337.1, WP_003573139.1

Subsystem: Ascorbate and aldarate metabolism